Starch and sucrose metabolism in Escherichia coli O104 H4 str 2011C 3493
Subsystem of AGORA2 Escherichia coli O104 H4 str 2011C 3493, a genome-scale metabolic model of Escherichia coli O104 H4 str 2011C 3493, version 2.01. It holds 24 reactions and 39 genes.

1. 1,4-beta-D-Glucan glucohydrolase, reversible, EC 3.2.1.21
   cellobiose + H2O ⇌ 2 beta D-glucose  (cytosol)
   Genes: O3K_08785

2. beta-glucoside kinase, cellobiose kinase
   ATP + cellobiose → 6-Phospho-beta-D-glucosyl-(1,4)-D-glucose + ADP + H+  (cytosol)
   Genes: O3K_15030 or YP_006779685.1

3. glycogen synthase (ADPGlc), EC 2.4.1.21
   ADP alpha-D-glucoside(2-) → ADP + Glycogen + H+  (cytosol)
   Genes: O3K_01905

4. glycogen phosphorylase
   Glycogen + phosphate → D-Glucose 1-phosphate  (cytosol)
   Genes: (O3K_01975 or YP_006777125.1) or (YP_006777112.1 or O3K_01910)

5. 3 phospho D glyceroyl phosphate alpha D glucose 1 phosphate 6 phosphotransferase
   3-Phospho-D-glyceroyl phosphate + D-Glucose 1-phosphate ⇌ 3-Phospho-D-glycerate + Alpha-D-Glucose 1,6-bisphosphate  (cytosol)
   Genes: O3K_24285 or YP_006781503.1 or YP_006778966.1

6. Maltodextrin phosphorylase (maltopentaose), EC 2.4.1.1
   maltopentaose + phosphate ⇌ D-Glucose 1-phosphate + Maltotetraose  (cytosol)
   Genes: O3K_01975 or YP_006777125.1

7. Maltodextrin phosphorylase (maltohexaose), EC 2.4.1.1
   Maltohexaose + phosphate ⇌ D-Glucose 1-phosphate + maltopentaose  (cytosol)
   Genes: YP_006777125.1 or O3K_01975

8. Maltodextrin phosphorylase (maltoheptaose), EC 2.4.1.1
   maltoheptaose + phosphate ⇌ D-Glucose 1-phosphate + Maltohexaose  (cytosol)
   Genes: O3K_01975 or YP_006777125.1

9. Amylomaltase (maltohexaose), EC 2.4.1.25
   Maltose + Maltohexaose → D-glucose + maltoheptaose  (cytosol)
   Genes: O3K_01980

10. Maltose phosphorylase, EC 2.4.1.8
   Maltose + phosphate ⇌ beta D-Glucose 1-phosphate + D-glucose  (cytosol)
   Genes: O3K_13750 and O3K_13750

11. alpha,alpha-Trehalose:orthophosphate beta-D-glucosyltransferase, EC 2.4.1.64
   phosphate + Trehalose ⇌ beta D-Glucose 1-phosphate + D-glucose  (cytosol)
   Genes: O3K_13750 and O3K_13750

12. Sucrose:sucrose 1F-beta-D-fructosyltransferase
   2 Sucrose ⇌ 1F-beta-D-Fructosylsucrose + D-glucose  (cytosol)
   Genes: O3K_16685 or YP_006780011.1

13. Amylomaltase (maltopentaose), EC 2.4.1.25
   Maltose + maltopentaose → D-glucose + Maltohexaose  (cytosol)
   Genes: O3K_01980

14. Amylomaltase (maltotetraose), EC 2.4.1.25
   Maltose + Maltotetraose → D-glucose + maltopentaose  (cytosol)
   Genes: O3K_01980

15. maltose-6-phosphate hydrolase, EC 3.2.1.122
   H2O + Maltose 6-phosphate → D-Glucose 6-phosphate + D-glucose  (cytosol)
   Genes: O3K_00115 or O3K_00110

16. alpha,alpha-trehalose-phosphate synthase (UDP-forming), EC 2.4.1.15
   D-Glucose 6-phosphate + UDPglucose → H+ + alpha,alpha-Trehalose 6-phosphate + UDP  (cytosol)
   Genes: O3K_10135

17. trehalose-6-phosphate hydrolase, EC 3.2.1.93
   H2O + alpha,alpha-Trehalose 6-phosphate → D-Glucose 6-phosphate + D-glucose  (cytosol)
   Genes: YP_006781145.1 or O3K_22445

18. trehalose-phosphatase, EC 3.1.3.12
   H2O + alpha,alpha-Trehalose 6-phosphate → phosphate + Trehalose  (cytosol)
   Genes: O3K_10130 or YP_006778721.1

19. maltose trehalose isomerase, EC 5.4.99.16
   Trehalose ⇌ Maltose  (cytosol)
   Genes: YP_006777698.1 or O3K_04890 or O3K_04885 or YP_006777697.1

20. Amylomaltase (maltotriose), EC 2.4.1.25
   Maltose + maltotriose → D-glucose + Maltotetraose  (cytosol)
   Genes: O3K_01980

21. Alpha-Glucosidase, EC 3.2.1.20
   H2O + Maltose → 2 D-glucose  (cytosol)
   Genes: YP_006777441.1 or (YP_006780569.1 or O3K_19500) or (YP_006780271.1 or O3K_17985)

22. maltose O-acetyltransferase, EC 2.3.1.79
   Acetyl-CoA + Maltose ⇌ Acetyl-maltose + CoA  (cytosol)
   Genes: O3K_19200 or YP_006780511.1

23. Alpha, Alpha-Trehalase, EC 3.2.1.28
   H2O + Trehalose → 2 D-glucose  (cytosol)
   Genes: (O3K_14675 or YP_006779616.1 or YP_006776992.1) or O3K_01300 or O3K_12150

24. UDPglucose Pyrophosphohydrolase, EC 3.6.1.45, 3.6.1.8, 3.6.1.9
   H2O + UDPglucose → D-Glucose 1-phosphate + 2 H+ + UMP  (cytosol)
   Genes: O3K_19090

Genes: O3K_01980, O3K_08785, O3K_15030, YP_006779685.1, O3K_24285, YP_006781503.1, YP_006778966.1, O3K_01975, YP_006777125.1, YP_006777112.1, O3K_01910, O3K_01905, YP_006777441.1, YP_006780569.1, O3K_19500, YP_006780271.1, O3K_17985, O3K_00115, O3K_00110, O3K_19200, YP_006780511.1, O3K_13750, YP_006777698.1, O3K_04890, O3K_04885, YP_006777697.1, O3K_16685, YP_006780011.1, YP_006781145.1, O3K_22445, O3K_10130, YP_006778721.1, O3K_10135, O3K_14675, YP_006779616.1, YP_006776992.1, O3K_01300, O3K_12150, O3K_19090